AGORA2 Lysinibacillus sphaericus OT4b 31: Pyrimidine synthesis
Organism: Lysinibacillus sphaericus OT4b 31
21 reactions and 16 genes.
Reactions are grouped by the subsystem they have in other AGORA2 strains.

1. Carbamoyl-Phosphate Synthase (Glutamine-Hydrolysing), EC 6.3.5.5
   2 ATP + L-glutamine + H2O + Bicarbonate => 2 ADP + Carbamoyl phosphate + L-glutamate + 2 H+ + phosphate  (cytoplasm)
   Genes: 1285586.5.1422_4.peg or 1285586.5.1423_1.peg

2. aspartate carbamoyltransferase, EC 2.1.3.2
   L-aspartate + Carbamoyl phosphate => N-Carbamoyl-L-aspartate + H+ + phosphate  (cytoplasm)
   Genes: 1285586.5.1420_5.peg

3. Dihydroorotase, EC 3.5.2.3
   (S)-dihydroorotate + H2O <=> N-Carbamoyl-L-aspartate + H+  (cytoplasm)
   Genes: 1285586.5.1421_6.peg

4. CTP Synthase (Glutamine), EC 6.3.4.2
   ATP + L-glutamine + H2O + UTP => ADP + CTP + L-glutamate + 2 H+ + phosphate  (cytoplasm)
   Genes: 1285586.5.1009_19.peg

5. Orotidine-5-phosphate pyrophosphate phosphoribosyltransferase, EC 2.4.2.10
   Orotate + 5-Phospho-alpha-D-ribose 1-diphosphate => Orotidine 5-phosphate + Diphosphate  (cytoplasm)
   Genes: 1285586.5.1427_13.peg

6. Orotidine-5-Phosphate Decarboxylase, EC 4.1.1.23
   H+ + Orotidine 5-phosphate => CO2 + UMP  (cytoplasm)
   Genes: 1285586.5.1426_14.peg

7. Uridine Kinase (ATP:Uridine), EC 2.7.1.213, 2.7.1.48
   ATP + Uridine => ADP + H+ + UMP  (cytoplasm)
   Genes: H131_RS14690 or WP_010859965.1 or H131_RS12965

8. cytidine kinase (dCTP:Cytidine), EC 2.7.1.48
   Cytidine + dCTP => CMP + dCDP + H+  (cytoplasm)
   Genes: H131_RS14690

9. cytidine kinase (dUTP:Cytidine), EC 2.7.1.48
   Cytidine + dUTP => CMP + dUDP + H+  (cytoplasm)
   Genes: H131_RS14690

10. cytidine kinase (dATP:Cytidine), EC 2.7.1.48
   Cytidine + dATP => CMP + dADP + H+  (cytoplasm)
   Genes: H131_RS14690

11. cytidine kinase (dGTP:Cytidine), EC 2.7.1.48
   Cytidine + dGTP => CMP + dGDP + H+  (cytoplasm)
   Genes: H131_RS14690

12. cytidine kinase (dTTP:Cytidine), EC 2.7.1.48
   Cytidine + dTTP => CMP + dTDP + H+  (cytoplasm)
   Genes: H131_RS14690

13. uridine kinase (GTP:Uridine), EC 2.7.1.48
   GTP + Uridine => GDP + H+ + UMP  (cytoplasm)
   Genes: H131_RS14690 or WP_010859965.1 or H131_RS12965

14. uridine kinase (ITP:Uridine), EC 2.7.1.48
   ITP(3-) + Uridine => H+ + IDP(3-) + UMP  (cytoplasm)
   Genes: H131_RS14690 or H131_RS12965 or WP_010859965.1

15. uridine kinase (UTP:Uridine), EC 2.7.1.48
   Uridine + UTP => H+ + UDP + UMP  (cytoplasm)
   Genes: H131_RS14690

16. uridine kinase (dCTP:Uridine), EC 2.7.1.48
   dCTP + Uridine => dCDP + H+ + UMP  (cytoplasm)
   Genes: H131_RS14690

17. uridine kinase (dUTP:Uridine), EC 2.7.1.48
   dUTP + Uridine => dUDP + H+ + UMP  (cytoplasm)
   Genes: H131_RS14690

18. uridine kinase (dATP:Uridine), EC 2.7.1.48
   dATP + Uridine => dADP + H+ + UMP  (cytoplasm)
   Genes: H131_RS14690

19. uridine kinase (dGTP:Uridine), EC 2.7.1.48
   dGTP + Uridine => dGDP + H+ + UMP  (cytoplasm)
   Genes: H131_RS14690

20. uridine kinase (dTTP:Uridine), EC 2.7.1.48
   dTTP + Uridine => dTDP + H+ + UMP  (cytoplasm)
   Genes: H131_RS14690

21. yUMP synthetase, EC 4.2.1.70
   alpha-D-Ribose 5-phosphate + uracil <=> H2O + Pseudouridine 5-phosphate  (cytoplasm)
   Genes: (H131_RS18115 and H131_RS07490) or (unknown gene and H131_RS16345 and H131_RS06820 and unknown gene and (WP_010858656.1 or H131_RS08320) and unknown gene)

Genes: 1285586.5.1420_5.peg, 1285586.5.1422_4.peg, 1285586.5.1423_1.peg, 1285586.5.1009_19.peg, 1285586.5.1421_6.peg, 1285586.5.1426_14.peg, 1285586.5.1427_13.peg, H131_RS14690, WP_010859965.1, H131_RS12965, H131_RS18115, H131_RS07490, H131_RS16345, H131_RS06820, WP_010858656.1, H131_RS08320